ML_bin_33_pep (JianfengLiu1/Biohydrogen_GEMs_iMeta): Cofactor and Prosthetic Group Biosynthesis
Organism: an organism or community that the file does not name
68 reactions and 43 genes.
The model file names no subsystems; reactions are grouped by the subsystem or pathway that their identifiers have in BiGG, VMH, KEGG or MetaCyc, so a group may be only a fragment of its pathway.

reaction | equation | compartment | EC | gene rule | PMID
ADCS: 4-amino-4-deoxychorismate synthase | Chorismate + L-Glutamine => 4-amino-4-deoxychorismate + L-Glutamate | cytosol | 2.6.1.85 | ML_bin_33_GM002004 | -
ADCL: 4-aminobenzoate synthase | 4-amino-4-deoxychorismate => 4-Aminobenzoate + H+ + Pyruvate | cytosol | 4.1.3.38 | ML_bin_33_GM001497 | -
DHPS2: Dihydropteroate synthase | 4-Aminobenzoate + 6-hydroxymethyl-dihydropterin pyrophosphate => Dihydropteroate + Diphosphate | cytosol | 2.5.1.15 | ML_bin_33_GM001475 | -
DHFS: Dihydrofolate synthase | ATP + Dihydropteroate + L-Glutamate => ADP + 7,8-Dihydrofolate + H+ + Phosphate | cytosol | 6.3.2.12, 6.3.2.17 | ML_bin_33_GM000680 | -
DHFR: Dihydrofolate reductase | 7,8-Dihydrofolate + H+ + Nicotinamide adenine dinucleotide phosphate - reduced <=> Nicotinamide adenine dinucleotide phosphate + 5,6,7,8-Tetrahydrofolate | cytosol | 1.5.1.3 | ML_bin_33_GM000605 or ML_bin_33_GM002046 | -
DXPS: 1-deoxy-D-xylulose 5-phosphate synthase | Glyceraldehyde 3-phosphate + H+ + Pyruvate => CO2 + 1-deoxy-D-xylulose 5-phosphate | cytosol | 2.2.1.7 | ML_bin_33_GM001397 | -
DXPRIi: 1-deoxy-D-xylulose reductoisomerase | 1-deoxy-D-xylulose 5-phosphate + H+ + Nicotinamide adenine dinucleotide phosphate - reduced => 2-C-methyl-D-erythritol 4-phosphate + Nicotinamide adenine dinucleotide phosphate | cytosol | 1.1.1.267 | ML_bin_33_GM001146 | -
MEPCT: 2-C-methyl-D-erythritol 4-phosphate cytidylyltransferase | 2-C-methyl-D-erythritol 4-phosphate + CTP + H+ => 4-(cytidine 5'-diphospho)-2-C-methyl-D-erythritol + Diphosphate | cytosol | 2.7.7.60 | ML_bin_33_GM000172 | -
PDX5PS: Pyridoxine 5'-phosphate synthase | 1-deoxy-D-xylulose 5-phosphate + Nicotinamide adenine dinucleotide + O-Phospho-4-hydroxy-L-threonine => CO2 + 2 H2O + H+ + Nicotinamide adenine dinucleotide - reduced + Pyridoxine 5'-phosphate + Phosphate | cytosol | - | ML_bin_33_GM001151 or (ML_bin_33_GM001151 and ML_bin_33_GM001748) | -
PDX5PO2: Pyridoxine 5'-phosphate oxidase (anaerboic | Nicotinamide adenine dinucleotide + Pyridoxine 5'-phosphate => H+ + Nicotinamide adenine dinucleotide - reduced + Pyridoxal 5'-phosphate | cytosol | - | - | -
ALATA_D2: D-alanine transaminase | D-Alanine + Pyridoxal 5'-phosphate => Pyridoxamine 5'-phosphate + Pyruvate | cytosol | - | ML_bin_33_GM001327 | -
ALATA_L2: Alanine transaminase | L-Alanine + Pyridoxal 5'-phosphate => Pyridoxamine 5'-phosphate + Pyruvate | cytosol | - | ML_bin_33_GM001327 | -
PYDXPP: Pyridoxal 5-phosphate phosphatase | H2O + Pyridoxal 5'-phosphate => Phosphate + Pyridoxal | cytosol | 3.1.3.74 | ML_bin_33_GM000425 | -
PYDXK: Pyridoxal kinase | ATP + Pyridoxal => ADP + H+ + Pyridoxal 5'-phosphate | cytosol | 2.7.1.35 | - | -
PYDXS: Pyridoxal 5-phosphate synthase | Glyceraldehyde 3-phosphate + L-Glutamine + D-Ribulose 5-phosphate <=> L-Glutamate + 3 H2O + H+ + Phosphate + Pyridoxal 5'-phosphate | cytosol | 4.3.3.6 | - | -
OHPBAT: O-Phospho-4-hydroxy-L-threonine:2-oxoglutarate aminotransferase | L-Glutamate + 2-Oxo-3-hydroxy-4-phosphobutanoate <=> 2-Oxoglutarate + O-Phospho-4-hydroxy-L-threonine | cytosol | 2.6.1.52 | - | -
COB1NDAAT1: Cob I yrinate a c diamide adenosyltransferase 1 | ATP + Cob-I-yrinate-a-c-diamide + H+ <=> Adenosyl-cobyrinate-a-c-diamide + Inorganic triphosphate | cytosol | - | ML_bin_33_GM001349 | -
COB1NDAAT2: Cob I yrinate a c diamide adenosyltransferase 2 | ATP + Cob-I-yrinate-a-c-diamide + H2O => Adenosyl-cobyrinate-a-c-diamide + Phosphate + Diphosphate | cytosol | - | - | -
DB4PS: 3,4-Dihydroxy-2-butanone-4-phosphate synthase | D-Ribulose 5-phosphate => 3,4-dihydroxy-2-butanone 4-phosphate + Formate | cytosol | 4.1.99.12 | - | -
RBFSa: Riboflavin synthase | 4-(1-D-Ribitylamino)-5-aminouracil + 3,4-dihydroxy-2-butanone 4-phosphate => 6,7-Dimethyl-8-(1-D-ribityl)lumazine + 2 H2O + Phosphate | cytosol | 2.5.1.78, 2.5.1.9 | ML_bin_33_GM000981 | -
RBFSb: Riboflavin synthase | 2 6,7-Dimethyl-8-(1-D-ribityl)lumazine => 4-(1-D-Ribitylamino)-5-aminouracil + Riboflavin C17H20N4O6 | cytosol | 2.5.1.9 | ML_bin_33_GM000981 | -
RBFK: Riboflavin kinase | ATP + Riboflavin C17H20N4O6 => ADP + FMN C17H19N4O9P + H+ | cytosol | 2.7.1.26 | ML_bin_33_GM002029 | -
FMNAT: FMN adenylyltransferase | ATP + FMN C17H19N4O9P + H+ => Flavin adenine dinucleotide oxidized + Diphosphate | cytosol | 2.7.7.2 | ML_bin_33_GM002029 | -
DMPPS: 1-hydroxy-2-methyl-2-(E)-butenyl 4-diphosphate reductase (dmpp) | 1-hydroxy-2-methyl-2-(E)-butenyl 4-diphosphate + H+ + Nicotinamide adenine dinucleotide - reduced => Dimethylallyl diphosphate + H2O + Nicotinamide adenine dinucleotide | cytosol | 1.17.1.2 | ML_bin_33_GM001443 or ML_bin_33_GM001534 | -
DMATT: Dimethylallyltranstransferase | Dimethylallyl diphosphate + Isopentenyl diphosphate => Geranyl diphosphate + Diphosphate | cytosol | 2.5.1.1 | ML_bin_33_GM001273 | -
GRTT: Geranyltranstransferase | Geranyl diphosphate + Isopentenyl diphosphate => Farnesyl diphosphate + Diphosphate | cytosol | 2.5.1.10 | ML_bin_33_GM001273 | -
OCTDPS: Octaprenyl pyrophosphate synthase | Farnesyl diphosphate + 5 Isopentenyl diphosphate => All-trans-Octaprenyl diphosphate + 5 Diphosphate | cytosol | 2.5.1.90 | - | -
DHNAOT4: 1,4-dihydroxy-2-naphthoate octaprenyltransferase | 1,4-Dihydroxy-2-naphthoate + H+ + All-trans-Octaprenyl diphosphate => 2-Demethylmenaquinol 8 + CO2 + Diphosphate | cytosol | 2.5.1.74 | ML_bin_33_GM000624 | -
AMMQLT8: S-adenosylmethione:2-demthylmenaquinole methyltransferase (menaquinone 8) | 2-Demethylmenaquinol 8 + S-Adenosyl-L-methionine => S-Adenosyl-L-homocysteine + H+ + Menaquinol 8 | cytosol | 2.1.1.163 | ML_bin_33_GM000765 | -
UDCPDPS: Undecaprenyl diphosphate synthase | Farnesyl diphosphate + 8 Isopentenyl diphosphate + H+ => 8 Diphosphate + Undecaprenyl diphosphate | cytosol | 2.5.1.31 | ML_bin_33_GM001743 | -
E4PD: Erythrose 4-phosphate dehydrogenase | D-Erythrose 4-phosphate + H2O + Nicotinamide adenine dinucleotide <=> 4-Phospho-D-erythronate + 2 H+ + Nicotinamide adenine dinucleotide - reduced | cytosol | 1.2.1.72 | ML_bin_33_GM000771 | -
PERD: Erythronate 4-phosphate (4per) dehydrogenase | 4-Phospho-D-erythronate + Nicotinamide adenine dinucleotide <=> H+ + Nicotinamide adenine dinucleotide - reduced + 2-Oxo-3-hydroxy-4-phosphobutanoate | cytosol | 1.1.1.290 | ML_bin_33_GM001459 | -
GDPDPK: GDP diphosphokinase | ATP + GDP => AMP + H+ + Guanosine 3',5'-bis(diphosphate) | cytosol | 2.7.6.5 | ML_bin_33_GM001322 | -
PPGPPDP: Guanosine-3',5'-bis(diphosphate) 3'-diphosphatase | H2O + Guanosine 3',5'-bis(diphosphate) => GDP + Diphosphate | cytosol | 3.1.7.2 | ML_bin_33_GM001322 or ML_bin_33_GM001674 | -
GTPCI: GTP cyclohydrolase I | GTP + H2O => 2-Amino-4-hydroxy-6-(erythro-1,2,3-trihydroxypropyl)dihydropteridine triphosphate + Formate + H+ | cytosol | 3.5.4.16 | ML_bin_33_GM001734 | -
DNTPPA: Dihydroneopterin triphosphate pyrophosphatase | 2-Amino-4-hydroxy-6-(erythro-1,2,3-trihydroxypropyl)dihydropteridine triphosphate + H2O => Dihydroneopterin monophosphate + H+ + Diphosphate | cytosol | 3.6.1.67 | ML_bin_33_GM002053 | -
DNMPPA: Dihydroneopterin monophosphate dephosphorylase | Dihydroneopterin monophosphate + H2O => Dihydroneopterin + Phosphate | cytosol | 3.6.1.- | ML_bin_33_GM002053 | -
DHNPA2r: Dihydroneopterin aldolase reversible | Dihydroneopterin <=> 6-hydroxymethyl dihydropterin + Glycolaldehyde | cytosol | 4.1.2.25 | - | -
HPPK2: 6-hydroxymethyl-dihydropterin pyrophosphokinase | 6-hydroxymethyl dihydropterin + ATP => 6-hydroxymethyl-dihydropterin pyrophosphate + AMP + H+ | cytosol | 2.7.6.3 | ML_bin_33_GM000251 | -
GTPDPK: GTP diphosphokinase | ATP + GTP => AMP + Guanosine 3'-diphosphate 5'-triphosphate + H+ | cytosol | 2.7.6.5 | ML_bin_33_GM001322 | -
GDPTPDP: Guanosine 3'-diphosphate 5'-triphosphate 3'-diphosphatase | Guanosine 3'-diphosphate 5'-triphosphate + H2O => GTP + Diphosphate | cytosol | 3.1.7.2 | ML_bin_33_GM001674 | -
IPDPS: 1-hydroxy-2-methyl-2-(E)-butenyl 4-diphosphate reductase (ipdp) | 1-hydroxy-2-methyl-2-(E)-butenyl 4-diphosphate + H+ + Nicotinamide adenine dinucleotide - reduced => H2O + Isopentenyl diphosphate + Nicotinamide adenine dinucleotide | cytosol | 1.17.1.2 | ML_bin_33_GM001443 or ML_bin_33_GM001534 | -
MECDPS: 2-C-methyl-D-erythritol 2,4-cyclodiphosphate synthase | 2-phospho-4-(cytidine 5'-diphospho)-2-C-methyl-D-erythritol => 2-C-methyl-D-erythritol 2,4-cyclodiphosphate + CMP | cytosol | 4.6.1.12 | ML_bin_33_GM000694 | -
NADDP: NAD diphosphatase | H2O + Nicotinamide adenine dinucleotide => AMP + 2 H+ + NMN | cytosol | 3.6.1.22, 3.6.1.9 | ML_bin_33_GM000954 or ML_bin_33_GM001432 | -
NMNAT: Nicotinamide-nucleotide adenylyltransferase | ATP + H+ + NMN => Nicotinamide adenine dinucleotide + Diphosphate | cytosol | 2.7.7.1, 2.7.7.18 | ML_bin_33_GM000631 | -
NMNDA: Nicotinamide-nucleotide amidase | H2O + NMN => Ammonium + Nicotinate D-ribonucleotide | cytosol | 3.5.1.42 | ML_bin_33_GM000391 | -
NADK: NAD kinase | ATP + Nicotinamide adenine dinucleotide => ADP + H+ + Nicotinamide adenine dinucleotide phosphate | cytosol | 2.7.1.23 | ML_bin_33_GM001746 | -
NADS1: NAD synthase (nh3) | ATP + Deamino-NAD+ + Ammonium => AMP + H+ + Nicotinamide adenine dinucleotide + Diphosphate | cytosol | 6.3.1.5, 6.3.5.1 | ML_bin_33_GM000134 | -
NPHS: Naphthoate synthase | O-Succinylbenzoyl-CoA => Coenzyme A + 1,4-Dihydroxy-2-naphthoate | cytosol | 4.1.3.36 | - | -
QULNS: Quinolinate synthase | Dihydroxyacetone phosphate + Iminoaspartate => 2 H2O + Phosphate + Quinolinate | cytosol | 2.5.1.72 | ML_bin_33_GM000217 | -
NNDPR: Nicotinate-nucleotide diphosphorylase (carboxylating) | 2 H+ + 5-Phospho-alpha-D-ribose 1-diphosphate + Quinolinate => CO2 + Nicotinate D-ribonucleotide + Diphosphate | cytosol | 2.4.2.19 | ML_bin_33_GM001594 | -
RNMK: Ribosylnicotinamide kinase | ATP + N Ribosylnicotinamide => ADP + H+ + NMN | cytosol | 2.7.1.22 | - | -
TMK: Thiamine kinase | ATP + Thiamin => ADP + H+ + Thiamin monophosphate | cytosol | 2.7.1.89 | ML_bin_33_GM001474 | -
TMPK: Thiamine-phosphate kinase | ATP + Thiamin monophosphate => ADP + Thiamine diphosphate | cytosol | 2.7.4.16 | ML_bin_33_GM001164 | -
AMPMS2: 4-amino-2-methyl-5-phosphomethylpyrimidine synthetase | 5-amino-1-(5-phospho-D-ribosyl)imidazole + H2O + Nicotinamide adenine dinucleotide => 4-Amino-2-methyl-5-phosphomethylpyrimidine + 2 Formate + 3 H+ + Nicotinamide adenine dinucleotide - reduced | cytosol | - | - | -
PMPK: Phosphomethylpyrimidine kinase | 4-Amino-2-methyl-5-phosphomethylpyrimidine + ATP => 2-Methyl-4-amino-5-hydroxymethylpyrimidine diphosphate + ADP | cytosol | 2.7.4.7 | - | -
TMPPP: Thiamine-phosphate diphosphorylase | 2-Methyl-4-amino-5-hydroxymethylpyrimidine diphosphate + 4-Methyl-5-(2-phosphoethyl)-thiazole + H+ => Diphosphate + Thiamin monophosphate | cytosol | 2.5.1.3 | - | -
MOHMT: 3-methyl-2-oxobutanoate hydroxymethyltransferase | 3-Methyl-2-oxobutanoate + H2O + 5,10-Methylenetetrahydrofolate => 2-Dehydropantoate + 5,6,7,8-Tetrahydrofolate | cytosol | 2.1.2.11 | - | -
DPR: 2-dehydropantoate 2-reductase | 2-Dehydropantoate + H+ + Nicotinamide adenine dinucleotide phosphate - reduced => (R)-Pantoate + Nicotinamide adenine dinucleotide phosphate | cytosol | 1.1.1.169 | - | -
PPCDC: Phosphopantothenoylcysteine decarboxylase | N-((R)-4-Phosphopantothenoyl)-L-cysteine + H+ => Pantetheine 4'-phosphate + CO2 | cytosol | 4.1.1.36 | - | -
PTPATi: Pantetheine-phosphate adenylyltransferase | ATP + H+ + Pantetheine 4'-phosphate => Dephospho-CoA + Diphosphate | cytosol | 2.7.7.3 | ML_bin_33_GM000855 | -
DPCOAK: Dephospho-CoA kinase | ATP + Dephospho-CoA => ADP + Coenzyme A + H+ | cytosol | 2.7.1.24 | ML_bin_33_GM001679 | -
ASP1DC: Aspartate 1-decarboxylase | L-Aspartate + H+ => Beta-Alanine + CO2 | cytosol | 4.1.1.11, 4.1.1.15 | - | -
CHRPL: Chorismate pyruvate lyase | Chorismate => 4-Hydroxybenzoate + Pyruvate | cytosol | 4.1.3.40 | - | -
GTPCII2: GTP cyclohydrolase II (25drapp) | GTP + 3 H2O => 2,5-Diamino-6-(ribosylamino)-4-(3H)-pyrimidinone 5'-phosphate + Formate + 2 H+ + Diphosphate | cytosol | 3.5.4.25 | - | -
DHPPDA2: Diaminohydroxyphosphoribosylaminopryrimidine deaminase (25drapp) | 2,5-Diamino-6-(ribosylamino)-4-(3H)-pyrimidinone 5'-phosphate + H2O + H+ => 5-Amino-6-(5'-phosphoribosylamino)uracil + Ammonium | cytosol | 3.5.4.26 | - | -
APRAUR: 5-amino-6-(5-phosphoribosylamino)uracil reductase | 5-Amino-6-(5'-phosphoribosylamino)uracil + H+ + Nicotinamide adenine dinucleotide phosphate - reduced => 5-Amino-6-(5'-phosphoribitylamino)uracil + Nicotinamide adenine dinucleotide phosphate | cytosol | 1.1.1.193 | ML_bin_33_GM001970 | -
PMDPHT: Pyrimidine phosphatase | 5-Amino-6-(5'-phosphoribitylamino)uracil + H2O => 4-(1-D-Ribitylamino)-5-aminouracil + Phosphate | cytosol | 3.1.3.-, 3.1.3.104 | ML_bin_33_GM000981 | -

Genes: ML_bin_33_GM001497, ML_bin_33_GM002004, ML_bin_33_GM001327, ML_bin_33_GM000765, ML_bin_33_GM001970, ML_bin_33_GM001349, ML_bin_33_GM000605, ML_bin_33_GM002046, ML_bin_33_GM000680, ML_bin_33_GM000624, ML_bin_33_GM001475, ML_bin_33_GM001273, ML_bin_33_GM001443, ML_bin_33_GM001534, ML_bin_33_GM002053, ML_bin_33_GM001679, ML_bin_33_GM001146, ML_bin_33_GM001397, ML_bin_33_GM000771, ML_bin_33_GM002029, ML_bin_33_GM001322, ML_bin_33_GM001674, ML_bin_33_GM001734, ML_bin_33_GM000251, ML_bin_33_GM000694, ML_bin_33_GM000172, ML_bin_33_GM000954, ML_bin_33_GM001432, ML_bin_33_GM001746, ML_bin_33_GM000134, ML_bin_33_GM000631, ML_bin_33_GM000391, ML_bin_33_GM001594, ML_bin_33_GM001151, ML_bin_33_GM001748, ML_bin_33_GM001459, ML_bin_33_GM000981, ML_bin_33_GM000855, ML_bin_33_GM000425, ML_bin_33_GM000217, ML_bin_33_GM001474, ML_bin_33_GM001164, ML_bin_33_GM001743